Pathway: Vancomycin resistance - Variovorax sp. 38R
KEGG pathway vav01502
Organism: Variovorax sp. 38R (Prokaryotes > Bacteria > Betaproteobacteria > Variovorax)
Derived from the reference map by orthology, which does not show that the pathway is active here.
Only part of this genome's gene assignments is listed here.
Class: Human Diseases > Drug resistance: antimicrobial

[Genes]
* alr (IG196_00210): alanine racemase [K01775; EC 5.1.1.1]
* murF (IG196_02975): UDP-N-acetylmuramoyl-tripeptide--D-alanyl-D-alanine ligase [K01929; EC 6.3.2.10]
* murG (IG196_02995): UDP-N-acetylglucosamine--N-acetylmuramyl-(pentapeptide) pyrophosphoryl-undecaprenol N-acetylglucosamine transferase [K02563; EC 2.4.1.227]
